One subsystem of AGORA2 Bacillus thuringiensis serovar finitimus YBT 020, a genome-scale metabolic model of Bacillus thuringiensis serovar finitimus YBT 020, version 2.01: 10 reactions and 13 genes.

1. glutamate-1-semialdehyde aminotransferase, EC 5.4.3.8
   L-Glutamate 1-semialdehyde <-> 5-Amino-4-oxopentanoate  (cytosol)
   Genes: YBT020_RS03180 or YBT020_RS22220

2. Porphobilinogen Synthase, EC 4.2.1.24
   2 5-Amino-4-oxopentanoate -> 2 H2O + H+ + Porphobilinogen  (cytosol)
   Genes: YBT020_RS22225

3. Hydroxymethylbilane Synthase, EC 2.5.1.61, 4.3.1.8
   H2O + 4 Porphobilinogen -> Hydroxymethylbilane + 4 Ammonium  (cytosol)
   Genes: YBT020_RS22235

4. Uroporphyrinogen-Iii Synthase, EC 4.2.1.75
   Hydroxymethylbilane -> H2O + Uroporphyrinogen III  (cytosol)
   Genes: YBT020_RS11445 or YBT020_RS22230

5. Uroporphyrinogen Decarboxylase (Uroporphyrinogen Iii), EC 4.1.1.37
   4 H+ + Uroporphyrinogen III -> 4 CO2 + Coproporphyrinogen III  (cytosol)
   Genes: YBT020_RS06430

6. Coproporphyrinogen Oxidase (O2 Required), EC 1.3.3.3
   Coproporphyrinogen III + 2 H+ + O2 -> 2 CO2 + 2 H2O + Protoporphyrinogen IX  (cytosol)
   Genes: YBT020_RS21505

7. protoporphyrin hydrolase, EC 1.3.3.4
   3 O2 + 2 Protoporphyrinogen IX -> 6 H2O + 2 Protoporphyrin  (cytosol)
   Genes: YBT020_RS12615 or YBT020_RS06440

8. Ferrochelatase, Cytosol
   Fe2+ + Protoporphyrin -> 2 H+ + Protoheme  (cytosol)
   Genes: YBT020_RS06435 or YBT020_RS06805

9. Heme O synthase, EC 2.5.1.-
   Farnesyl diphosphate + H2O + Protoheme -> Heme O + Diphosphate  (cytosol)
   Genes: YBT020_RS19590

10. uroporphyrinogen decarboxylase (uroporphyrinogen I), EC 4.1.1.37
   UroporphyrinogenI + 4 H+ -> 4 CO2 + Coproporphyrinogen I  (cytosol)
   Genes: YBT020_RS06430

Genes: YBT020_RS21505, YBT020_RS06435, YBT020_RS06805, YBT020_RS03180, YBT020_RS22220, YBT020_RS19590, YBT020_RS22235, YBT020_RS22225, YBT020_RS12615, YBT020_RS06440, YBT020_RS11445, YBT020_RS22230, YBT020_RS06430

Subsystem: Heme synthesis